Lactobacillus gasseri SV-16A-US (Tjmoutinho/Lactobacillus): Tyrosine metabolism
Organism: Lactobacillus gasseri
4 reactions and 3 genes.
The model file names no subsystems; reactions are grouped by the subsystem or pathway that their identifiers have in BiGG, VMH, KEGG or MetaCyc, so a group may be only a fragment of its pathway.

1. L-tyrosine carboxy-lyase (tyramine-forming) (rxn00529_c), EC 4.1.1.25, 4.1.1.28
   H+ + L-Tyrosine → CO2 + Tyramine  (cytosol)
   Genes: 575604_._3_._peg_._529

2. 3,4-Dihydroxy-L-phenylalanine carboxy-lyase (rxn01499_c), EC 4.1.1.25, 4.1.1.28
   H+ + L-Dopa ⇌ CO2 + Dopamine  (cytosol)
   Genes: 575604_._3_._peg_._529

3. 4-Hydroxyphenylpyruvate:oxygen oxidoreductase (decarboxylating) (rxn00033_c), EC 1.2.3.13
   O2 + 2 p-hydroxyphenylpyruvate ⇌ 2 CO2 + 2 4-Hydroxyphenylacetate  (cytosol)
   Genes: 575604_._3_._peg_._1560

4. 3,4-Dihydroxyphenylethyleneglycol:NAD+ oxidoreductase (rxn03333_c), EC 1.1.1.1
   NAD + 3,4-Dihydroxyphenylethyleneglycol ⇌ NADH + H+ + 3,4-Dihydroxymandelaldehyde  (cytosol)
   Genes: 575604_._3_._peg_._1083

Genes: 575604_._3_._peg_._529, 575604_._3_._peg_._1560, 575604_._3_._peg_._1083